Hyphomicrobium-nitrativorans (paromita98/RECONSTRUCTION-OF-GENOME-SCALE-METABOLIC-MODEL): camalexin biosynthesis
Organism: Hyphomicrobium nitrativorans
23 reactions.

1. S-(2,2-dichloro-1-hydroxy)ethyl-glutathione 2,2-dichloroacetaldehyde-lyase (glutathione-forming) (rxn04894_c0), EC 2.5.1.18
   S-(2,2-Dichloro-1-hydroxy)ethyl glutathione => GSH + 2,2-Dichloroacetaldehyde  (cytosol)

2. (1R)-hydroxy-(2R)-glutathionyl-1,2-dihydronaphthalene glutathione-lyase (epoxide-forming) (rxn04809_c0), EC 2.5.1.18
   GSH + (1R,2S)-Naphthalene epoxide <=> (1R)-Hydroxy-(2R)-glutathionyl-1,2-dihydronaphthalene  (cytosol)

3. (1R)-glutathionyl-(2R)-hydroxy-1,2-dihydronaphthalene glutathione-lyase (epoxide-forming) (rxn04810_c0), EC 2.5.1.18
   GSH + (1S,2R)-Naphthalene epoxide <=> (1R)-Glutathionyl-(2R)-hydroxy-1,2-dihydronaphthalene  (cytosol)

4. (1S)-hydroxy-(2S)-glutathionyl-1,2-dihydronaphthalene glutathione-lyase (epoxide-forming) (rxn04811_c0), EC 2.5.1.18
   GSH + (1S,2R)-Naphthalene epoxide <=> (1S)-Hydroxy-(2S)-glutathionyl-1,2-dihydronaphthalene  (cytosol)

5. 1-nitro-7-hydroxy-8-glutathionyl-7,8-dihydronaphthalene glutathione-lyase (epoxide-forming) (rxn04830_c0), EC 2.5.1.18
   GSH + 1-Nitronaphthalene-7,8-oxide <=> 1-Nitro-7-hydroxy-8-glutathionyl-7,8-dihydronaphthalene  (cytosol)

6. 1-nitro-7-glutathionyl-8-hydroxy-7,8-dihydronaphthalene glutathione-lyase (epoxide-forming) (rxn04831_c0), EC 2.5.1.18
   GSH + 1-Nitronaphthalene-7,8-oxide <=> 1-Nitro-7-glutathionyl-8-hydroxy-7,8-dihydronaphthalene  (cytosol)

7. 1-nitro-5-hydroxy-6-glutathionyl-5,6-dihydronaphthalene glutathione-lyase (epoxide-forming) (rxn04832_c0), EC 2.5.1.18
   GSH + 1-Nitronaphthalene-5,6-oxide <=> 1-Nitro-5-hydroxy-6-glutathionyl-5,6-dihydronaphthalene  (cytosol)

8. 1-nitro-5-glutathionyl-6-hydroxy-5,6-dihydronaphthalene glutathione-lyase (epoxide-forming) (rxn04833_c0), EC 2.5.1.18
   GSH + 1-Nitronaphthalene-5,6-oxide <=> 1-Nitro-5-glutathionyl-6-hydroxy-5,6-dihydronaphthalene  (cytosol)

9. 3,4-dihydro-3-hydroxy-4-S-glutathionyl bromobenzene glutathione-lyase (epoxide-forming) (rxn04872_c0), EC 2.5.1.18
   GSH + Bromobenzene-3,4-oxide <=> 3,4-Dihydro-3-hydroxy-4-S-glutathionyl bromobenzene  (cytosol)

10. 2,3-dihydro-2-S-glutathionyl-3-hydroxy bromobenzene glutathione-lyase (epoxide-forming) (rxn04873_c0), EC 2.5.1.18
   GSH + Bromobenzene-2,3-oxide <=> 2,3-Dihydro-2-S-glutathionyl-3-hydroxy bromobenzene  (cytosol)

11. 4,5-dihydro-4-hydroxy-5-S-glutathionyl-benzo[a]pyrene glutathione-lyase (epoxide-forming) (rxn04886_c0), EC 2.5.1.18
   GSH + Benzo[a]pyrene-4,5-oxide <=> 4,5-Dihydro-4-hydroxy-5-S-glutathionyl-benzo[a]pyrene  (cytosol)

12. 7,8-dihydro-7-hydroxy-8-S-glutathionyl-benzo[a]pyrene hydrolase (rxn04887_c0), EC 2.5.1.18
   GSH + Benzo[a]pyrene-7,8-diol <=> H2O + 7,8-Dihydro-7-hydroxy-8-S-glutathionyl-benzo[a]pyrene  (cytosol)

13. 7,8-dihydro-7-hydroxy-8-S-glutathionyl-benzo[a]pyrene hydrolase (rxn15652_c0), EC 2.5.1.18
   GSH + Benzo[a]pyrene-cis-7,8-dihydrodiol <=> H2O + 7,8-Dihydro-7-hydroxy-8-S-glutathionyl-benzo[a]pyrene  (cytosol)

14. 1,1-dichloroethylene-epoxide:glutathione S-(chloroepoxyethyl)transferase [2-(S-glutathionyl)acetyl-chloride-forming] (rxn04895_c0), EC 2.5.1.18
   GSH + 2,2-Dichlorooxirane <=> H+ + Cl- + 2-(S-Glutathionyl)acetyl chloride  (cytosol)

15. chloroacetyl-chloride:glutathione S-chloroacetyltransferase (rxn04896_c0), EC 2.5.1.18
   GSH + Chloroacetyl chloride <=> H+ + Cl- + S-(2-Chloroacetyl)glutathione  (cytosol)

16. trichloroethene:glutathione S-(1,2-dichlorovinyl)transferase (rxn04903_c0), EC 2.5.1.18
   GSH + TCE <=> H+ + Cl- + DCVG  (cytosol)

17. 2-(S-glutathionyl)acetyl-chloride:glutathione 2-(S-glutathionyl)acetyltransferase (rxn07181_c0), EC 2.5.1.18
   GSH + 2-(S-Glutathionyl)acetyl chloride <=> H+ + Cl- + 2-(S-Glutathionyl)acetyl glutathione  (cytosol)

18. 1,2-dibromoethane:glutathione ethylenetransferase (episulfonium-forming) (rxn04916_c0), EC 2.5.1.18
   GSH + 1,2-Dibromoethane <=> H+ + 2 HBr + Glutathione episulfonium ion  (cytosol)

19. 2-bromoacetaldehyde:glutathione S-(formylmethyl)transferase (rxn04919_c0), EC 2.5.1.18
   GSH + 2-Bromoacetaldehyde <=> H+ + HBr + S-(Formylmethyl)glutathione  (cytosol)

20. RX:glutathione R-transferase (rxn06401_c0), EC 2.5.1.18
   GSH + RX <=> H+ + HX + R-S-Glutathione  (cytosol)

21. R-nitrile:glutathione R-transferase (rxn12154_c0), EC 2.5.1.18
   GSH + R-CN <=> H+ + HCN + R-S-Glutathione  (cytosol)

22. 4-glutathionyl cyclophosphamide hydrolase (rxn11808_c0), EC 2.5.1.18
   GSH + Aldophosphamide => H2O + 4-Glutathionyl cyclophosphamide  (cytosol)

23. glutathione-S-transferase (rxn16246_c0), EC 2.5.1.18
   GSH + 2,3-Epoxyaflatoxin B1 <=> Aflatoxin B1exo-8,9-epoxide-GSH  (cytosol)